One subsystem of EMBL GEMs Blautia hydrogenotrophica DSM 10507, a genome-scale metabolic model of Blautia hydrogenotrophica DSM 10507: 6 reactions and 4 genes.
The model file names no subsystems; reactions are grouped by the subsystem or pathway that their identifiers have in BiGG, VMH, KEGG or MetaCyc, so a group may be only a fragment of its pathway.

1. Hydroxymethylpyrimidine kinase (CTP)
   4-Amino-5-hydroxymethyl-2-methylpyrimidine + CTP -> 4-Amino-2-methyl-5-phosphomethylpyrimidine + CDP + H+  (cytosol)
   Genes: WP_005944970.1

2. Hydroxymethylpyrimidine kinase (UTP)
   4-Amino-5-hydroxymethyl-2-methylpyrimidine + UTP -> 4-Amino-2-methyl-5-phosphomethylpyrimidine + H+ + UDP  (cytosol)
   Genes: WP_005944970.1

3. Hydroxymethylpyrimidine kinase (GTP)
   4-Amino-5-hydroxymethyl-2-methylpyrimidine + GTP -> 4-Amino-2-methyl-5-phosphomethylpyrimidine + GDP + H+  (cytosol)
   Genes: WP_005944970.1

4. Phosphopantothenate-cysteine ligase, EC 6.3.2.5
   D-4'-Phosphopantothenate + CTP + L-Cysteine -> N-((R)-4-Phosphopantothenoyl)-L-cysteine + CDP + H+ + Phosphate  (cytosol)
   Genes: coaBC [WP_005946467_1]

5. Oxygen Independent coproporphyrinogen-III oxidase
   2 S-Adenosyl-L-methionine + Coproporphyrinogen III + 2 Nicotinamide adenine dinucleotide phosphate - reduced + 2 Ferredoxin (oxidized form 4:2) -> 2 CO2 + 2 5'-Deoxyadenosine + 2 H+ + 2 L-Methionine + 2 Nicotinamide adenine dinucleotide phosphate + Protoporphyrinogen IX + 2 Ferredoxin (reduced form 4:2)  (cytosol)
   Genes: hemW [WP_005947136_1]

6. 2C-methyl-D-erythritol 2,4 cyclodiphosphate dehydratase
   2-C-methyl-D-erythritol 2,4-cyclodiphosphate + H+ + Ferredoxin (reduced form 4:2) -> 1-hydroxy-2-methyl-2-(E)-butenyl 4-diphosphate + H2O + Ferredoxin (oxidized form 4:2)  (cytosol)
   Genes: ispG [WP_005946403_1]

Subsystem: Vitamins and Cofactor Biosynthesis